Pathway: Lipoic acid metabolism - Saccharolobus islandicus M.14.25
KEGG pathway sia00785
Organism: Saccharolobus islandicus M.14.25 (Prokaryotes > Archaea > Thermoproteota > Saccharolobus)
Derived from the reference map by orthology, which does not show that the pathway is active here.
Class: Metabolism > Metabolism of cofactors and vitamins

Glycine cleavage system (module M00621, complete in this genome)
1. Glycine + Lipoylprotein <=> [Protein]-S8-aminomethyldihydrolipoyllysine + CO2 (R03425, EC 1.4.4.2). Catalysed by glycine cleavage system P protein (glycine dehydrogenase) subunit 1: M1425_1303; glycine cleavage system P protein (glycine dehydrogenase) subunit 2: M1425_1304.
2. [Protein]-S8-aminomethyldihydrolipoyllysine + Tetrahydrofolate <=> Dihydrolipoylprotein + 5,10-Methylenetetrahydrofolate + Ammonia (R04125, EC 2.1.2.10). Catalysed by glycine cleavage system T protein (aminomethyltransferase): M1425_1302.
3. Dihydrolipoylprotein <=> Lipoylprotein. Dihydrolipoylprotein + NAD+ <=> Lipoylprotein + NADH + H+ (R03815, EC 1.8.1.4). Catalysed by dihydrolipoyl dehydrogenase: M1425_0839, M1425_1105, M1425_2745.
4. From the substrate of step 2: Glycine + Tetrahydrofolate => Ammonia + 5,10-Methylenetetrahydrofolate. Glycine + Tetrahydrofolate + NAD+ <=> 5,10-Methylenetetrahydrofolate + Ammonia + CO2 + NADH + H+ (R01221, EC 1.4.1.27). Catalysed by glycine cleavage system P protein (glycine dehydrogenase) subunit 1: M1425_1303; glycine cleavage system P protein (glycine dehydrogenase) subunit 2: M1425_1304; dihydrolipoyl dehydrogenase: M1425_0839, M1425_1105, M1425_2745; glycine cleavage system T protein (aminomethyltransferase): M1425_1302; glycine cleavage system H protein: M1425_1122, M1425_1158, M1425_1301.

Lipoic acid biosynthesis, plants and bacteria, octanoyl-ACP => dihydrolipoyl-E2/H (module M00881, partly present)
1. Octanoyl-[acp] => [Lipoyl-carrier protein E2]-N6-octanoyl-L-lysine. Reaction R12427. No gene is listed for this step.
2. [Lipoyl-carrier protein E2]-N6-octanoyl-L-lysine => Enzyme N6-(dihydrolipoyl)lysine. [Lipoyl-carrier protein E2]-N6-octanoyl-L-lysine + [Fe-S] cluster scaffold protein carrying a [4Fe-4S]2+ cluster + 2 S-Adenosyl-L-methionine + 2 Reduced [2Fe-2S] ferredoxin + 8 H+ <=> Enzyme N6-(dihydrolipoyl)lysine + [Fe-S] cluster scaffold protein + 2 Hydrogen sulfide + 4 Fe2+ + 2 L-Methionine + 2 5'-Deoxyadenosine + 2 Oxidized [2Fe-2S] ferredoxin (R12423, EC 2.8.1.8). Catalysed by lipoyl synthase: M1425_2212.
3. From the substrate of step 1: Octanoyl-[acp] => [Glycine cleavage system H]-N6-octanoyl-L-lysine. Reaction R12428. No gene is listed for this step.
4. [Glycine cleavage system H]-N6-octanoyl-L-lysine => Dihydrolipoylprotein. [Glycine cleavage system H]-N6-octanoyl-L-lysine + [Fe-S] cluster scaffold protein carrying a [4Fe-4S]2+ cluster + 2 S-Adenosyl-L-methionine + 2 Reduced [2Fe-2S] ferredoxin + 8 H+ <=> Dihydrolipoylprotein + [Fe-S] cluster scaffold protein + 2 Hydrogen sulfide + 4 Fe2+ + 2 L-Methionine + 2 5'-Deoxyadenosine + 2 Oxidized [2Fe-2S] ferredoxin (R12424, EC 2.8.1.8). Catalysed by lipoyl synthase: M1425_2212.

Further reactions
  [Dihydrolipoyllysine-residue acetyltransferase] S-acetyldihydrolipoyllysine => Acetyl-CoA + Enzyme N6-(dihydrolipoyl)lysine. Acetyl-CoA + Enzyme N6-(dihydrolipoyl)lysine <=> CoA + [Dihydrolipoyllysine-residue acetyltransferase] S-acetyldihydrolipoyllysine (R02569, EC 2.3.1.12). Catalysed by pyruvate dehydrogenase E2 component (dihydrolipoyllysine-residue acetyltransferase): M1425_0843.
  Enzyme N6-(dihydrolipoyl)lysine <=> Enzyme N6-(lipoyl)lysine. Enzyme N6-(dihydrolipoyl)lysine + NAD+ <=> Enzyme N6-(lipoyl)lysine + NADH + H+ (R07618, EC 1.8.1.4). Catalysed by dihydrolipoyl dehydrogenase: M1425_0839, M1425_1105, M1425_2745.
  [Glycine cleavage system H]-N6-octanoyl-L-lysine <=> Dihydrolipoylprotein (R12691). Catalysed by lipoyl synthase: M1425_1113; lipoyl synthase: M1425_1112.
  (R)-Lipoate => Lipoyl-AMP. ATP + (R)-Lipoate <=> Diphosphate + Lipoyl-AMP (R07770, EC 6.3.1.20). Catalysed by lipoate---protein ligase: M1425_1114, M1425_1159, M1425_2211, M1425_2214.
  Octanoic acid => [Lipoyl-carrier protein E2]-N6-octanoyl-L-lysine. ATP + Octanoic acid + Lipoyl-carrier protein E2 <=> [Lipoyl-carrier protein E2]-N6-octanoyl-L-lysine + AMP + Diphosphate (R12429, EC 6.3.1.20). Catalysed by lipoate---protein ligase: M1425_1114, M1425_1159, M1425_2211, M1425_2214.
  (R)-Lipoate => Lipoylprotein. ATP + (R)-Lipoate + Glycine cleavage system H <=> Lipoylprotein + AMP + Diphosphate (R12433, EC 6.3.1.20). Catalysed by lipoate---protein ligase: M1425_1114, M1425_1159, M1425_2211, M1425_2214.
  Dihydrolipoate => Dihydrolipoyl-AMP. ATP + Dihydrolipoate <=> Dihydrolipoyl-AMP + Diphosphate (R12434). Catalysed by lipoate---protein ligase: M1425_1114, M1425_1159, M1425_2211, M1425_2214.
  (R)-Lipoate => Enzyme N6-(lipoyl)lysine. ATP + (R)-Lipoate + Lipoyl-carrier protein E2 <=> Enzyme N6-(lipoyl)lysine + AMP + Diphosphate (R12449, EC 6.3.1.20). Catalysed by lipoate---protein ligase: M1425_1114, M1425_1159, M1425_2211, M1425_2214.

Modules complete in this genome
  Glycine cleavage system (M00621)
  Pyruvate oxidation, pyruvate => acetyl-CoA (M00307)
